SRR9220405.asm1 (Gibbons-Lab/2021_microbiome_course_data): Glycine, serine and threonine metabolism
Organism: an organism or community that the file does not name
8 reactions and 14 genes.
The model file names no subsystems; reactions are grouped by the subsystem or pathway that their identifiers have in BiGG, VMH, KEGG or MetaCyc, so a group may be only a fragment of its pathway.

1. CHOLD3
   Choline + NADP+ -> Betaine aldehyde + H+ + NADPH  (cytosol)
   Genes: k141_19_20 or k141_41_45

2. BEF
   Betaine aldehyde + FAD + H2O -> FADH2 + Glycine betaine + H+  (cytosol)
   Genes: k141_175_178

3. Betaine-aldehyde dehydrogenase, EC 1.2.1.8
   Betaine aldehyde + H2O + NAD+ -> Glycine betaine + 2 H+ + NADH  (cytosol)
   Genes: k141_122_22 or k141_175_177

4. DABAAT, EC 2.6.1.76
   L-2,4-Diaminobutanoate + 2-Oxoglutarate + H+ -> L-Aspartate 4-semialdehyde + L-Glutamate  (cytosol)
   Genes: k141_184_62

5. Glycine-cleavage complex, EC 1.4.4.2
   Glycine + H+ + Lipoylprotein S2X -> S Aminomethyldihydrolipoylprotein CH6NS2X + CO2  (cytosol)
   Genes: k141_126_83 or (k141_126_81 and k141_126_83) or (k141_126_82 and k141_126_83) or (k141_126_82 and k141_126_83 and k141_138_140)

6. 2-Oxobutanoate dehydrogenase, cytosolic
   2-Oxobutanoate + CoA + NAD+ -> CO2 + NADH + Propanoyl-CoA  (cytosol)
   Genes: (k141_138_139 and k141_138_140) or (k141_138_139 and k141_175_184)

7. Serine racemase, EC 5.1.1.10, 5.1.1.18
   L-Serine <-> D-Serine  (cytosol)
   Genes: k141_59_47

8. L-serine ammonia-lyase, EC 4.3.1.15, 4.3.1.17, 4.3.1.19
   L-Serine -> H+ + Ammonia + Pyruvate  (cytosol)
   Genes: k141_127_72